Metabolic pathways - Desulfobulbus propionicus (part 6 of 6)
KEGG pathway dpr01100
Organism: Desulfobulbus propionicus (Prokaryotes > Bacteria > Thermodesulfobacteriota > Desulfobulbus)
The steps and any description are KEGG's general ones. This genome's genes are matched to them by orthology.

[Further reactions]
  Undecaprenyl-diphospho-N-acetylmuramoyl-L-alanyl-D-glutamyl-meso-2,6-diaminopimeloyl-D-alanyl-D-alanine <=> Undecaprenyl-diphospho-N-acetylmuramoyl-(N-acetylglucosamine)-L-alanyl-D-glutamyl-meso-2,6-diaminopimeloyl-D-alanyl-D-alanine. Undecaprenyl-diphospho-N-acetylmuramoyl-L-alanyl-D-glutamyl-meso-2,6-diaminopimeloyl-D-alanyl-D-alanine + UDP-N-acetyl-alpha-D-glucosamine <=> Undecaprenyl-diphospho-N-acetylmuramoyl-(N-acetylglucosamine)-L-alanyl-D-glutamyl-meso-2,6-diaminopimeloyl-D-alanyl-D-alanine + UDP (R05032, EC 2.4.1.227). Catalysed by UDP-N-acetylglucosamine--N-acetylmuramyl-(pentapeptide) pyrophosphoryl-undecaprenol N-acetylglucosamine transferase: Despr_0694.
  D-Glucose + ADP-glucose <=> alpha,alpha-Trehalose. ADP-glucose + D-Glucose <=> alpha,alpha-Trehalose + ADP (R08946, EC 2.4.1.245). Catalysed by trehalose synthase: Despr_1889.
  UDP-glucose <=> alpha,alpha'-Trehalose 6-phosphate. UDP-glucose + alpha-D-Glucose 6-phosphate <=> UDP + alpha,alpha'-Trehalose 6-phosphate (R02737, EC 2.4.1.15). Catalysed by trehalose 6-phosphate synthase/phosphatase: Despr_1891.
  alpha,alpha'-Trehalose 6-phosphate <=> alpha,alpha-Trehalose. alpha,alpha'-Trehalose 6-phosphate + H2O <=> alpha,alpha-Trehalose + Orthophosphate (R02778, EC 3.1.3.12). Catalysed by trehalose 6-phosphate phosphatase: Despr_1890; trehalose 6-phosphate synthase/phosphatase: Despr_1891.
  Cellobiose <=> D-Glucose. Cellobiose + H2O <=> 2 D-Glucose (R00306, EC 3.2.1.21). Catalysed by beta-glucosidase: Despr_2682.
  Cellodextrin <=> Cellobiose. Cellodextrin + (n-2) H2O <=> (n-2) D-Glucose + Cellobiose (R02887, EC 3.2.1.21). Catalysed by beta-glucosidase: Despr_2682.
  1,3-beta-D-Glucan <=> D-Glucose. 1,3-beta-D-Glucan + H2O <=> D-Glucose + 1,3-beta-D-Glucan (R00308, EC 3.2.1.58). Catalysed by glucan 1,3-beta-glucosidase: Despr_2680.
  beta-D-Glucoside <=> D-Glucose. beta-D-Glucoside + H2O <=> D-Glucose + ROH (R03527, EC 3.2.1.21). Catalysed by beta-glucosidase: Despr_2682.
  UDP-glucose <=> alpha,alpha-Trehalose. UDP-glucose + D-Glucose <=> alpha,alpha-Trehalose + UDP (R11306, EC 2.4.1.245). Catalysed by trehalose synthase: Despr_1889.
  Phenylacetyl-CoA <=> Phenylacetic acid. Phenylacetyl-CoA + H2O <=> Phenylacetic acid + CoA (R09840, EC 3.1.2.-). Catalysed by acyl-CoA thioesterase: Despr_2371.
  Formylanthranilate <=> Anthranilate. Formylanthranilate + H2O <=> Formate + Anthranilate (R00988, EC 3.5.1.9). Catalysed by arylformamidase: Despr_2151.
  3-Hydroxyanthranilate <=> Cinnavalininate. 2 3-Hydroxyanthranilate + 4 Oxygen <=> Cinnavalininate + 2 Superoxide + 2 Hydrogen peroxide + 2 H+ (R02670, EC 1.11.1.6). Catalysed by catalase: Despr_1937.
  Nicotinate D-ribonucleotide <=> Nicotinate. Nicotinate D-ribonucleotide + Diphosphate + ADP + Orthophosphate <=> Nicotinate + 5-Phospho-alpha-D-ribose 1-diphosphate + ATP + H2O + H+ (R01724, EC 6.3.4.21). Catalysed by nicotinate phosphoribosyltransferase: Despr_1170.
  Nicotinate <=> Nicotinamide. Nicotinamide + H2O <=> Nicotinate + Ammonia (R01268, EC 3.5.1.19). Catalysed by nicotinamidase/pyrazinamidase: Despr_1169.
  Nicotinate D-ribonucleotide <=> Nicotinate D-ribonucleoside. Nicotinate D-ribonucleotide + H2O <=> Nicotinate D-ribonucleoside + Orthophosphate (R03346, EC 3.1.3.5). Catalysed by 5'-nucleotidase: Despr_1185; 5'/3'-nucleotidase: 5'-nucleotidase; 5'-nucleotidase / UDP-sugar diphosphatase: Despr_3158.
  Nicotinate D-ribonucleoside <=> Nicotinate. Nicotinate D-ribonucleoside + Orthophosphate <=> Nicotinate + alpha-D-Ribose 1-phosphate + H+ (R02295, EC 2.4.2.1). Catalysed by purine-nucleoside phosphorylase: Despr_0891.
  NAD+ <=> NADP+. ATP + NAD+ <=> ADP + NADP+ (R00104, EC 2.7.1.23). Catalysed by NAD+ kinase: Despr_1587.
  NAD+ <=> Nicotinamide. NAD+ + Histone N6-acetyl-L-lysine + H2O <=> Nicotinamide + Histone-L-lysine + O-Acetyl-ADP-ribose + H+ (R10633, EC 2.3.1.286). Catalysed by NAD-dependent protein deacetylase/lipoamidase: Despr_1959, Despr_3199.
  NAD+ <=> Nicotinamide. NAD+ + Protein N6-acetyl-L-lysine + H2O <=> Nicotinamide + Protein lysine + O-Acetyl-ADP-ribose + H+ (R10634, EC 2.3.1.286). Catalysed by NAD-dependent protein deacetylase/lipoamidase: Despr_1959, Despr_3199.
  dGDP <=> dGTP. dGTP + Pyruvate <=> dGDP + Phosphoenolpyruvate (R01858, EC 2.7.1.40). Catalysed by pyruvate kinase: Despr_2980, Despr_3256.
  dGDP <=> dGMP. ATP + dGMP <=> ADP + dGDP (R02090, EC 2.7.4.8). Catalysed by guanylate kinase: Despr_2789.
  dCDP <=> dCMP. ATP + dCMP <=> ADP + dCDP (R01665, EC 2.7.4.25). Catalysed by CMP/dCMP kinase: Despr_3307.
  L-Alanine <=> Pyruvate. L-Alanine + NAD+ + H2O <=> Pyruvate + Ammonia + NADH + H+ (R00396, EC 1.4.1.1). Catalysed by alanine dehydrogenase: Despr_2708.
  L-Alanine <=> D-Alanine (R00401, EC 5.1.1.1). Catalysed by alanine racemase: Despr_1945.
  Formate <=> CO2. Formate + NAD+ <=> H+ + CO2 + NADH (R00519, EC 1.17.1.9). Catalysed by formate dehydrogenase iron-sulfur subunit: Despr_1901.
  Indole <=> L-Tryptophan. L-Serine + Indole <=> L-Tryptophan + H2O (R00674, EC 4.2.1.20). Catalysed by tryptophan synthase alpha chain: Despr_2345; tryptophan synthase beta chain: Despr_2346; tryptophan synthase beta chain: Despr_2376.
  Pyridoxal phosphate <=> Pyridoxamine phosphate. Pyridoxamine phosphate + H2O + Oxygen <=> Pyridoxal phosphate + Ammonia + Hydrogen peroxide (R00277, EC 1.4.3.5). Catalysed by pyridoxamine 5'-phosphate oxidase: Despr_1960.
  O-Phospho-L-serine <=> L-Cysteine. O-Phospho-L-serine + Hydrogen sulfide <=> L-Cysteine + Orthophosphate (R07274, EC 2.5.1.47). Catalysed by cysteine synthase: Despr_2989.
  dTTP <=> dTMP. dTTP + H2O <=> dTMP + Diphosphate (R11323, EC 3.6.1.-). Catalysed by nucleoside triphosphate pyrophosphatase: Despr_0944.
  dTMP <=> Thymine. dTMP + H2O <=> Thymine + 2-Deoxy-D-ribose 1-phosphate (R12956, EC 3.2.2.10). Catalysed by pyrimidine/purine-5'-nucleotide nucleosidase: Despr_2032.
  Thymidine <=> dTMP. dTMP + H2O <=> Thymidine + Orthophosphate (R01569, EC 3.1.3.5). Catalysed by 5'-nucleotidase: Despr_1185; 5'/3'-nucleotidase: 5'-nucleotidase; 5'-nucleotidase / UDP-sugar diphosphatase: Despr_3158.
  7,8-Diaminononanoate <=> 8-Amino-7-(carboxyamino)nonanoate. 7,8-Diaminononanoate + CO2 <=> 8-Amino-7-(carboxyamino)nonanoate (R12933, EC 6.3.3.3). Catalysed by dethiobiotin synthetase: Despr_0007.
  Biotin <=> Biotinyl-5'-AMP. ATP + Biotin <=> Diphosphate + Biotinyl-5'-AMP (R01074, EC 6.3.4.15). Catalysed by BirA family transcriptional regulator, biotin operon repressor / biotin---[acetyl-CoA-carboxylase] ligase: Despr_2943.
  Biotinyl-5'-AMP <=> Holo-[carboxylase]. Biotinyl-5'-AMP + Apo-[carboxylase] <=> AMP + Holo-[carboxylase] (R05145, EC 6.3.4.15). Catalysed by BirA family transcriptional regulator, biotin operon repressor / biotin---[acetyl-CoA-carboxylase] ligase: Despr_2943.
  HCO3- <=> CO2. HCO3- + H+ <=> CO2 + H2O (R10092, EC 4.2.1.1). Catalysed by carbonic anhydrase: Despr_2640; carbonic anhydrase: Despr_0029.
  Maltose <=> D-Glucose. Amylose + n D-Glucose <=> n Maltose (R05196, EC 2.4.1.25). Catalysed by 4-alpha-glucanotransferase: Despr_1802.
  S-Adenosyl-L-homocysteine <=> S-Inosyl-L-homocysteine. S-Adenosyl-L-homocysteine + H2O <=> S-Inosyl-L-homocysteine + Ammonia (R00193, EC 3.5.4.28). Catalysed by 5-methylthioadenosine/S-adenosylhomocysteine deaminase: Despr_0311, Despr_0892.
  Tetrahydrobiopterin <=> 7,8-Dihydrobiopterin. Tetrahydrobiopterin + NADP+ <=> 7,8-Dihydrobiopterin + NADPH + H+ (R11765, EC 1.5.1.3). Catalysed by dihydrofolate reductase: Despr_3345.
  Naringenin <=> Naringenin 7-O-beta-D-glucoside. Naringenin 7-O-beta-D-glucoside + H2O <=> Naringenin + beta-D-Glucose (R13081, EC 3.2.1.21). Catalysed by beta-glucosidase: Despr_2682.
  (S)-4-Hydroxymandelonitrile <=> Dhurrin. Dhurrin + H2O <=> (S)-4-Hydroxymandelonitrile + beta-D-Glucose (R10035, EC 3.2.1.21). Catalysed by beta-glucosidase: Despr_2682.
  Reduced FMN <=> Prenylated FMNH2. Dimethylallyl phosphate + Reduced FMN <=> Prenylated FMNH2 + Orthophosphate (R11225, EC 2.5.1.129). Catalysed by flavin prenyltransferase: Despr_1795.
  Molybdoenzyme molybdenum cofactor <=> Cytidylyl molybdenum cofactor. Molybdoenzyme molybdenum cofactor + CTP <=> Cytidylyl molybdenum cofactor + Diphosphate (R11582, EC 2.7.7.76). Catalysed by molybdenum cofactor cytidylyltransferase: Despr_1628.
  5-Oxoproline <=> L-Glutamate. ATP + 5-Oxoproline + 2 H2O <=> ADP + Orthophosphate + L-Glutamate (R00251, EC 3.5.2.9). Catalysed by 5-oxoprolinase (ATP-hydrolysing): Despr_1104.
  Propanoate <=> Propanoyl-CoA. ATP + Propanoate + CoA <=> ADP + Orthophosphate + Propanoyl-CoA (R00920, EC 6.2.1.13). Catalysed by acetate---CoA ligase (ADP-forming): Despr_2267.
  Propanoate <=> Propanoyl-CoA. ATP + Propanoate + CoA <=> AMP + Diphosphate + Propanoyl-CoA (R00925, EC 6.2.1.1). Catalysed by acetyl-CoA synthetase: Despr_1502.
  Propanoate <=> Propanoyl phosphate. ATP + Propanoate <=> ADP + Propanoyl phosphate (R01353, EC 2.7.2.1). Catalysed by acetate kinase: Despr_0380.
  D-Tagatose 6-phosphate <=> D-Tagatose 1,6-bisphosphate. D-Tagatose 6-phosphate + ATP <=> D-Tagatose 1,6-bisphosphate + ADP (R03236, EC 2.7.1.11). Catalysed by ATP-dependent phosphofructokinase / diphosphate-dependent phosphofructokinase: Despr_0612, Despr_2594.
  N-Carbamoylputrescine <=> Putrescine. N-Carbamoylputrescine + H2O <=> Putrescine + CO2 + Ammonia (R01152, EC 3.5.1.53). Catalysed by N-carbamoylputrescine amidase: Despr_1132.
  Agmatine <=> N1-[(S)-3-amino-3-carboxypropyl]agmatine. N1-[(S)-3-amino-3-carboxypropyl]agmatine + NADP+ + H2O <=> Agmatine + L-Aspartate 4-semialdehyde + NADPH + H+ (R13291, EC 1.5.1.55). Catalysed by carboxyaminopropylagmatine dehydrogenase: Despr_3035.
  N1-[(S)-3-amino-3-carboxypropyl]agmatine <=> N1-(3-Aminopropyl)agmatine. N1-[(S)-3-amino-3-carboxypropyl]agmatine <=> N1-(3-Aminopropyl)agmatine + CO2 (R13284, EC 4.1.1.127). Catalysed by carboxyaminopropylagmatine decarboxylase: Despr_3034.
  5-Hydroxy-N-formylkynurenine <=> 5-Hydroxykynurenine. 5-Hydroxy-N-formylkynurenine + H2O <=> 5-Hydroxykynurenine + Formate (R04911, EC 3.5.1.9). Catalysed by arylformamidase: Despr_2151.
  3,4-Dihydroxymandelaldehyde <=> 3,4-Dihydroxyphenylethyleneglycol. 3,4-Dihydroxyphenylethyleneglycol + NAD+ <=> 3,4-Dihydroxymandelaldehyde + NADH + H+ (R04880, EC 1.1.1.1). Catalysed by alcohol dehydrogenase: Despr_1637, Despr_2089.
  3'-Phosphoadenylyl sulfate <=> Adenylyl sulfate. 3'-Phosphoadenylyl sulfate + H2O <=> Adenylyl sulfate + Orthophosphate (R00508, EC 3.1.3.7). Catalysed by bifunctional oligoribonuclease and PAP phosphatase NrnA: Despr_2917.
  sn-Glycerol 3-phosphate <=> Glycerone phosphate. sn-Glycerol 3-phosphate + NAD+ <=> Glycerone phosphate + NADH + H+ (R00842, EC 1.1.1.94). Catalysed by glycerol-3-phosphate dehydrogenase (NAD(P)+): Despr_3293.
  sn-Glycerol 3-phosphate <=> Glycerone phosphate. sn-Glycerol 3-phosphate + NADP+ <=> Glycerone phosphate + NADPH + H+ (R00844, EC 1.1.1.94). Catalysed by glycerol-3-phosphate dehydrogenase (NAD(P)+): Despr_3293.
  sn-Glycerol 3-phosphate <=> 1-Acyl-sn-glycerol 3-phosphate. Acyl phosphate + sn-Glycerol 3-phosphate <=> 1-Acyl-sn-glycerol 3-phosphate + Orthophosphate (R12241, EC 2.3.1.275). Catalysed by acyl phosphate:glycerol-3-phosphate acyltransferase: Despr_3249.
  1-Organyl-2-lyso-sn-glycero-3-phosphocholine <=> 1-Radyl-2-acyl-sn-glycero-3-phosphocholine. 1-Radyl-2-acyl-sn-glycero-3-phosphocholine + H2O <=> 1-Organyl-2-lyso-sn-glycero-3-phosphocholine + Carboxylate (R07387, EC 3.1.1.4). Catalysed by phospholipase A1/A2: Despr_1842.
  1,2-Diacyl-sn-glycerol <=> Phosphatidate. ATP + 1,2-Diacyl-sn-glycerol <=> ADP + Phosphatidate (R02240, EC 2.7.1.107). Catalysed by diacylglycerol kinase (ATP): Despr_2155, Despr_3235.
  CDP-diacylglycerol <=> Phosphatidylglycerophosphate. CDP-diacylglycerol + sn-Glycerol 3-phosphate <=> CMP + Phosphatidylglycerophosphate (R01801, EC 2.7.8.5). Catalysed by CDP-diacylglycerol---glycerol-3-phosphate 3-phosphatidyltransferase: Despr_0528.
  Cardiolipin <=> Phosphatidylglycerol. 2 Phosphatidylglycerol <=> Cardiolipin + Glycerol (R07390, EC 2.7.8.-). Catalysed by cardiolipin synthase A/B: Despr_0559, Despr_1674.
  D-Glucose 6-phosphate <=> D-Glucose. ATP + D-Glucose <=> ADP + D-Glucose 6-phosphate (R00299, EC 2.7.1.2). Catalysed by glucokinase: Despr_0048.
  D-Glucose 6-phosphate <=> D-Fructose 6-phosphate (R00771, EC 5.3.1.9). Catalysed by glucose-6-phosphate isomerase: Despr_2939.
  Cys-Gly <=> Glycine + L-Cysteine. Cys-Gly + H2O <=> L-Cysteine + Glycine (R00899, EC 3.4.11.1, 3.4.11.2). Catalysed by leucyl aminopeptidase: Despr_2313; aminopeptidase N: Despr_1988.
  R-S-Cysteinylglycine <=> S-Substituted L-cysteine. R-S-Cysteinylglycine + H2O <=> S-Substituted L-cysteine + Glycine (R04951, EC 3.4.11.1, 3.4.11.2). Catalysed by leucyl aminopeptidase: Despr_2313; aminopeptidase N: Despr_1988.
  L-Fuculose 1-phosphate <=> Glycerone phosphate. L-Fuculose 1-phosphate <=> Glycerone phosphate + (S)-Lactaldehyde (R02262, EC 4.1.2.17). Catalysed by L-fuculose-phosphate aldolase: Despr_2491.
  Nitroalkane <=> Nitrite. Ethylnitronate + Oxygen + Reduced FMN <=> Acetaldehyde + Nitrite + FMN + H2O (R00025, EC 1.13.12.16). Catalysed by nitronate monooxygenase: Despr_2774.
  Trithionate <=> HSO3-. Trithionate + HO- + NAD+ + 2 H2O <=> 3 HSO3- + NADH + H+ (R00295, EC 1.8.1.22). Catalysed by dissimilatory sulfite reductase alpha subunit: Despr_2940; dissimilatory sulfite reductase beta subunit: Despr_2941.
  L-Asparagine <=> L-Aspartate. ATP + L-Aspartate + L-Glutamine + H2O <=> AMP + Diphosphate + L-Asparagine + L-Glutamate (R00578, EC 6.3.5.4). Catalysed by asparagine synthase (glutamine-hydrolysing): Despr_0334.
  ITP <=> IMP. ITP + H2O <=> IMP + Diphosphate (R00720, EC 3.6.1.66). Catalysed by XTP/dITP diphosphohydrolase: Despr_3299.
  ITP <=> IDP. ATP + IDP <=> ADP + ITP (R00722, EC 2.7.4.6). Catalysed by nucleoside-diphosphate kinase: Despr_1384.
  Ethanol <=> Acetaldehyde. Ethanol + NADP+ <=> Acetaldehyde + NADPH + H+ (R00746, EC 1.1.1.2). Catalysed by alcohol dehydrogenase (NADP+): Despr_0031.
  Ethanol <=> Acetaldehyde. Ethanol + NAD+ <=> Acetaldehyde + NADH + H+ (R00754, EC 1.1.1.1). Catalysed by alcohol dehydrogenase: Despr_1637, Despr_2089.
  Dolichyl phosphate D-mannose <=> GDP-mannose + Dolichyl phosphate. GDP-mannose + Dolichyl phosphate <=> GDP + Dolichyl phosphate D-mannose (R01009, EC 2.4.1.83). Catalysed by dolichol-phosphate mannosyltransferase: Despr_0345.
  O-Acetyl-L-homoserine <=> L-Homocysteine. O-Acetyl-L-homoserine + Hydrogen sulfide <=> L-Homocysteine + Acetate (R01287, EC 2.5.1.49). Catalysed by O-acetylhomoserine (thiol)-lyase: Despr_2727.
  Acyl-[acyl-carrier protein] <=> trans-2,3-Dehydroacyl-[acyl-carrier protein]. Acyl-[acyl-carrier protein] + NADP+ <=> trans-2,3-Dehydroacyl-[acyl-carrier protein] + NADPH + H+ (R01404, EC 1.3.1.10, 1.3.1.104). Catalysed by enoyl-[acyl-carrier protein] reductase I: Despr_2663; enoyl-[acyl-carrier protein] reductase III: Despr_0937.
  Cob(I)alamin <=> Cobamide coenzyme. ATP + Cob(I)alamin <=> Triphosphate + Cobamide coenzyme (R01492, EC 2.5.1.17). Catalysed by cob(I)alamin adenosyltransferase: Despr_1909; cob(I)alamin adenosyltransferase: Despr_1538, Despr_3102, Despr_3332.
  Deoxycytidine <=> dCMP. dCMP + H2O <=> Deoxycytidine + Orthophosphate (R01664, EC 3.1.3.5). Catalysed by 5'-nucleotidase: Despr_1185; 5'/3'-nucleotidase: 5'-nucleotidase; 5'-nucleotidase / UDP-sugar diphosphatase: Despr_3158.
  Pyridoxal <=> Pyridoxamine. Pyridoxamine + H2O + Oxygen <=> Pyridoxal + Ammonia + Hydrogen peroxide (R01710, EC 1.4.3.5). Catalysed by pyridoxamine 5'-phosphate oxidase: Despr_1960.
  Pyridoxal <=> Pyridoxine. Pyridoxine + Oxygen <=> Pyridoxal + Hydrogen peroxide (R01711, EC 1.4.3.5). Catalysed by pyridoxamine 5'-phosphate oxidase: Despr_1960.
  (R)-S-Lactoylglutathione <=> (R)-Lactate. (R)-S-Lactoylglutathione + H2O <=> Glutathione + (R)-Lactate (R01736, EC 3.1.2.6). Catalysed by hydroxyacylglutathione hydrolase: Despr_1044.
  O-Acetyl-L-homoserine <=> L-Homoserine. Acetyl-CoA + L-Homoserine <=> CoA + O-Acetyl-L-homoserine (R01776, EC 2.3.1.31). Catalysed by homoserine O-acetyltransferase/O-succinyltransferase: Despr_2986.
  O-Acetyl-L-homoserine <=> L-Homocysteine. O-Acetyl-L-homoserine + Thiosulfate + Thioredoxin + H+ <=> L-Homocysteine + Sulfite + Thioredoxin disulfide + Acetate (R02026). Catalysed by O-acetylhomoserine (thiol)-lyase: Despr_2727.
  Arachidonate <=> Phosphatidylcholine. Phosphatidylcholine + H2O <=> 1-Acyl-sn-glycero-3-phosphocholine + Arachidonate (R01317, EC 3.1.1.4). Catalysed by phospholipase A1/A2: Despr_1842.
  Nicotinamide-beta-riboside <=> Nicotinamide. Nicotinamide-beta-riboside + Orthophosphate <=> Nicotinamide + alpha-D-Ribose 1-phosphate (R02294, EC 2.4.2.1). Catalysed by purine-nucleoside phosphorylase: Despr_0891.
  Nicotinamide-beta-riboside <=> Nicotinamide D-ribonucleotide. Nicotinamide D-ribonucleotide + H2O <=> Nicotinamide-beta-riboside + Orthophosphate (R02323, EC 3.1.3.5). Catalysed by 5'-nucleotidase: Despr_1185; 5'/3'-nucleotidase: 5'-nucleotidase; 5'-nucleotidase / UDP-sugar diphosphatase: Despr_3158.
  Nicotinamide D-ribonucleotide <=> NAD+. ATP + Nicotinamide D-ribonucleotide <=> Diphosphate + NAD+ (R00137, EC 2.7.7.18). Catalysed by nicotinate-nucleotide adenylyltransferase: Despr_1087.
  Deoxyuridine <=> dUMP. dUMP + H2O <=> Deoxyuridine + Orthophosphate (R02102, EC 3.1.3.5). Catalysed by 5'-nucleotidase: Despr_1185; 5'/3'-nucleotidase: 5'-nucleotidase; 5'-nucleotidase / UDP-sugar diphosphatase: Despr_3158.
  Deoxyuridine <=> Uracil. Deoxyuridine + Orthophosphate <=> Uracil + 2-Deoxy-D-ribose 1-phosphate (R02484, EC 2.4.2.1). Catalysed by purine-nucleoside phosphorylase: Despr_0891.
  beta-D-Fructose 6-phosphate <=> alpha-D-Glucose 6-phosphate. alpha-D-Glucose 6-phosphate <=> beta-D-Fructose 6-phosphate (R02740, EC 5.3.1.9). Catalysed by glucose-6-phosphate isomerase: Despr_2939.
  3-Oxoacyl-[acyl-carrier protein] <=> (3R)-3-Hydroxyacyl-[acyl-carrier protein]. (3R)-3-Hydroxyacyl-[acyl-carrier protein] + NADP+ <=> 3-Oxoacyl-[acyl-carrier protein] + NADPH + H+ (R02767, EC 1.1.1.100). Catalysed by 3-oxoacyl-[acyl-carrier protein] reductase: Despr_2011, Despr_2500, Despr_2665.
  (3R)-3-Hydroxyacyl-[acyl-carrier protein] <=> trans-2,3-Dehydroacyl-[acyl-carrier protein]. (3R)-3-Hydroxyacyl-[acyl-carrier protein] <=> trans-2,3-Dehydroacyl-[acyl-carrier protein] + H2O (R10208, EC 4.2.1.59). Catalysed by 3-hydroxyacyl-[acyl-carrier-protein] dehydratase: Despr_1312, Despr_2664.
  UDP-N-acetylmuramoyl-L-alanine <=> UDP-N-acetylmuramoyl-L-alanyl-D-glutamate. ATP + UDP-N-acetylmuramoyl-L-alanine + D-Glutamate <=> ADP + Orthophosphate + UDP-N-acetylmuramoyl-L-alanyl-D-glutamate (R02783, EC 6.3.2.9). Catalysed by UDP-N-acetylmuramoylalanine--D-glutamate ligase: Despr_0692.
  UDPMurNAc(oyl-L-Ala-D-gamma-Glu-L-Lys-D-Ala-D-Ala) <=> MurAc(oyl-L-Ala-D-gamma-Glu-L-Lys-D-Ala-D-Ala)-diphospho-undecaprenol. UDPMurNAc(oyl-L-Ala-D-gamma-Glu-L-Lys-D-Ala-D-Ala) + di-trans,poly-cis-Undecaprenyl phosphate <=> UMP + MurAc(oyl-L-Ala-D-gamma-Glu-L-Lys-D-Ala-D-Ala)-diphospho-undecaprenol (R05629, EC 2.7.8.13). Catalysed by phospho-N-acetylmuramoyl-pentapeptide-transferase: Despr_0691.
  MurAc(oyl-L-Ala-D-gamma-Glu-L-Lys-D-Ala-D-Ala)-diphospho-undecaprenol <=> Undecaprenyl-diphospho-N-acetylmuramoyl-(N-acetylglucosamine)-L-alanyl-gamma-D-glutamyl-L-lysyl-D-alanyl-D-alanine. MurAc(oyl-L-Ala-D-gamma-Glu-L-Lys-D-Ala-D-Ala)-diphospho-undecaprenol + UDP-N-acetyl-alpha-D-glucosamine <=> Undecaprenyl-diphospho-N-acetylmuramoyl-(N-acetylglucosamine)-L-alanyl-gamma-D-glutamyl-L-lysyl-D-alanyl-D-alanine + UDP (R05662, EC 2.4.1.227). Catalysed by UDP-N-acetylglucosamine--N-acetylmuramyl-(pentapeptide) pyrophosphoryl-undecaprenol N-acetylglucosamine transferase: Despr_0694.
  XTP <=> Xanthosine 5'-phosphate. XTP + H2O <=> Xanthosine 5'-phosphate + Diphosphate (R02720, EC 3.6.1.66). Catalysed by XTP/dITP diphosphohydrolase: Despr_3299.
  Pantetheine <=> Pantetheine 4'-phosphate. ATP + Pantetheine <=> ADP + Pantetheine 4'-phosphate (R02971, EC 2.7.1.33). Catalysed by type III pantothenate kinase: Despr_1513.
  Reduced coenzyme F420 <=> Coenzyme F420. Coenzyme F420 + Hydrogen <=> Reduced coenzyme F420 (R03025, EC 1.12.98.1). Catalysed by coenzyme F420 hydrogenase subunit delta: Despr_1739.
  UDP-N-acetylmuramoyl-L-alanine <=> UDP-N-acetylmuramate. ATP + UDP-N-acetylmuramate + L-Alanine <=> ADP + Orthophosphate + UDP-N-acetylmuramoyl-L-alanine (R03193, EC 6.3.2.8). Catalysed by UDP-N-acetylmuramate--alanine ligase: Despr_0695.
  3'-AMP <=> Adenosine. 3'-AMP + H2O <=> Adenosine + Orthophosphate (R01562, EC 3.1.3.6). Catalysed by 5'/3'-nucleotidase: 5'-nucleotidase.
  3'-UMP <=> Uridine. 3'-UMP + H2O <=> Uridine + Orthophosphate (R01877, EC 3.1.3.6). Catalysed by 5'/3'-nucleotidase: 5'-nucleotidase.
  Carbamate <=> Carbamoyl phosphate. ATP + Carbamate <=> ADP + Carbamoyl phosphate (R01395, EC 6.3.5.5). Catalysed by carbamoyl-phosphate synthase large subunit: Despr_0929, Despr_3296; carbamoyl-phosphate synthase small subunit: Despr_0928.
  D-Allose 6-phosphate <=> D-Allulose 6-phosphate (R09030, EC 5.3.1.6). Catalysed by ribose 5-phosphate isomerase B: Despr_2008.
  Hydrogen selenide <=> Selenophosphoric acid. ATP + Hydrogen selenide + H2O <=> AMP + Selenophosphoric acid + Orthophosphate (R03595, EC 2.7.9.3). Catalysed by selenide, water dikinase: Despr_2720.
  Selenophosphoric acid <=> L-Selenocysteinyl-tRNA(Sec). L-Seryl-tRNA(Sec) + Selenophosphoric acid <=> L-Selenocysteinyl-tRNA(Sec) + Orthophosphate (R08219, EC 2.9.1.1). Catalysed by L-seryl-tRNA(Ser) seleniumtransferase: Despr_2331.
  Linoleate <=> Phosphatidylcholine. Phosphatidylcholine + H2O <=> 1-Acyl-sn-glycero-3-phosphocholine + Linoleate (R07064, EC 3.1.1.4). Catalysed by phospholipase A1/A2: Despr_1842.
  Glutaminyl-tRNA <=> L-Glutamine. ATP + L-Glutamine + tRNA(Gln) <=> AMP + Diphosphate + Glutaminyl-tRNA (R03652, EC 6.1.1.18). Catalysed by glutaminyl-tRNA synthetase: Despr_2487.
  3'-CMP <=> Cytidine. 3'-CMP + H2O <=> Cytidine + Orthophosphate (R02370, EC 3.1.3.6). Catalysed by 5'/3'-nucleotidase: 5'-nucleotidase.
  2-Hydroxyglutarate <=> 2-Hydroxyglutaryl-CoA. Acetyl-CoA + 2-Hydroxyglutarate <=> Acetate + 2-Hydroxyglutaryl-CoA (R04000, EC 2.8.3.12). Catalysed by glutaconate CoA-transferase, subunit B: Despr_1717, Despr_1912.
  2-Methylbut-2-enoyl-CoA <=> (S)-2-Methylbutanoyl-CoA. (S)-2-Methylbutanoyl-CoA + Acceptor <=> 2-Methylbut-2-enoyl-CoA + Reduced acceptor (R03172, EC 1.3.8.1). Catalysed by butyryl-CoA dehydrogenase: Despr_0736, Despr_1719.
  Selenohomocysteine <=> L-Selenomethionine. Selenohomocysteine + 5-Methyltetrahydropteroyltri-L-glutamate <=> L-Selenomethionine + Tetrahydropteroyltri-L-glutamate (R09365, EC 2.1.1.13). Catalysed by 5-methyltetrahydrofolate--homocysteine methyltransferase: Despr_2601, Despr_2602.
  L-Selenomethionine <=> Selenomethionyl-tRNA(Met). ATP + L-Selenomethionine + tRNA(Met) <=> AMP + Diphosphate + Selenomethionyl-tRNA(Met) (R04773, EC 6.1.1.10). Catalysed by methionyl-tRNA synthetase: Despr_0316.
  Guanosine 3'-phosphate <=> Guanosine. Guanosine 3'-phosphate + H2O <=> Guanosine + Orthophosphate (R02148, EC 3.1.3.6). Catalysed by 5'/3'-nucleotidase: 5'-nucleotidase.
  trans-3-Chloroallyl aldehyde <=> trans-3-Chloro-2-propene-1-ol. trans-3-Chloro-2-propene-1-ol + NAD+ <=> trans-3-Chloroallyl aldehyde + NADH + H+ (R05233, EC 1.1.1.1). Catalysed by alcohol dehydrogenase: Despr_1637, Despr_2089.
  cis-3-Chloroallyl aldehyde <=> cis-3-Chloro-2-propene-1-ol. cis-3-Chloro-2-propene-1-ol + NAD+ <=> cis-3-Chloroallyl aldehyde + NADH + H+ (R05234, EC 1.1.1.1). Catalysed by alcohol dehydrogenase: Despr_1637, Despr_2089.
  Cobalt-precorrin 3 <=> Cobalt-precorrin 4. Cobalt-precorrin 3 + S-Adenosyl-L-methionine <=> Cobalt-precorrin 4 + S-Adenosyl-L-homocysteine (R05809, EC 2.1.1.131). Catalysed by precorrin-3B C17-methyltransferase / cobalt-factor III methyltransferase: Despr_3018.
  1-(1-Alkenyl)-sn-glycero-3-phosphoethanolamine <=> O-1-Alk-1-enyl-2-acyl-sn-glycero-3-phosphoethanolamine. O-1-Alk-1-enyl-2-acyl-sn-glycero-3-phosphoethanolamine + H2O <=> 1-(1-Alkenyl)-sn-glycero-3-phosphoethanolamine + Carboxylate (R07379, EC 3.1.1.4). Catalysed by phospholipase A1/A2: Despr_1842.
  Linamarin <=> Acetone cyanohydrin. Linamarin + H2O <=> Acetone cyanohydrin + beta-D-Glucose (R10040, EC 3.2.1.21). Catalysed by beta-glucosidase: Despr_2682.
  L-Allothreonine <=> L-2-Amino-3-oxobutanoic acid. L-Allothreonine + NADP+ <=> L-2-Amino-3-oxobutanoic acid + NADPH + H+ (R10851, EC 1.1.1.381). Catalysed by 3-hydroxy acid dehydrogenase / malonic semialdehyde reductase: Despr_3008.
  (S)-2-Aminobutanoate <=> 2-Oxobutanoate. (S)-2-Aminobutanoate + 2-Oxoglutarate <=> 2-Oxobutanoate + L-Glutamate (R10991, EC 2.6.1.42). Catalysed by branched-chain amino acid aminotransferase: Despr_2691.
  Acyl-[acyl-carrier protein] <=> Acyl phosphate. Acyl-[acyl-carrier protein] + Orthophosphate <=> Acyl phosphate + Acyl-carrier protein (R12240, EC 2.3.1.274). Catalysed by phosphate acyltransferase: Despr_2016.
  Daidzin <=> Daidzein. Daidzin + H2O <=> Daidzein + beta-D-Glucose (R13051, EC 3.2.1.21). Catalysed by beta-glucosidase: Despr_2682.
  Acyl-[acyl-carrier protein] + Malonyl-[acyl-carrier protein] <=> 3-Oxoacyl-[acyl-carrier protein] + CO2 + Acyl-carrier protein (R02768, EC 2.3.1.179, 2.3.1.41). Catalysed by 3-oxoacyl-[acyl-carrier-protein] synthase I: Despr_3007; 3-oxoacyl-[acyl-carrier-protein] synthase II: Despr_2009, Despr_2670.

[Other genes on the map]
  Despr_2541: Cytochrome b/b6 domain protein [K00412]
  Despr_1269: H+transporting two-sector ATPase B/B' subunit [K02109]
  Despr_2656: H+transporting two-sector ATPase B/B' subunit [K02109]
  Despr_2657: H+transporting two-sector ATPase B/B' subunit [K02109]
  Despr_1270: alternate F1F0 ATPase, F1 subunit alpha [K02111; EC 7.1.2.2, 7.2.2.1]
  Despr_2654: ATP synthase F1 subcomplex alpha subunit [K02111; EC 7.1.2.2, 7.2.2.1]
  Despr_1263: alternate F1F0 ATPase, F1 subunit beta [K02112; EC 7.1.2.2, 7.2.2.1]
  Despr_2652: ATP synthase F1 subcomplex beta subunit [K02112; EC 7.1.2.2, 7.2.2.1]
  Despr_2655: ATP synthase F1 subcomplex delta subunit [K02113]
  Despr_1264: ATP synthase F1, epsilon subunit [K02114]
  Despr_2651: ATP synthase F1 subcomplex epsilon subunit [K02114]
  Despr_1271: H+transporting two-sector ATPase gamma subunit [K02115]
  Despr_2653: ATP synthase F1 subcomplex gamma subunit [K02115]
  Despr_2820: glycosyl transferase family 9 [K02841; EC 2.4.99.23]
  Despr_1620: lipopolysaccharide heptosyltransferase II [K02843; EC 2.4.99.24]
  Despr_0689: Penicillin-binding protein dimerization domain protein [K03587; EC 3.4.16.4]
  Despr_0883: Peptidoglycan glycosyltransferase [K05366; EC 2.4.99.28, 3.4.16.4]
  Despr_0905: penicillin-binding protein, 1A family [K05366; EC 2.4.99.28, 3.4.16.4]
  Despr_1553: penicillin-binding protein 1C [K05367; EC 2.4.99.28]
  Despr_0752: peptidoglycan glycosyltransferase [K05515; EC 3.4.16.4]
  Despr_1931: Serine-type D-Ala-D-Ala carboxypeptidase [K07258; EC 3.4.16.4]
  Despr_2907: peptidase S11 D-alanyl-D-alanine carboxypeptidase 1 [K07258; EC 3.4.16.4]
  Despr_2375: D-alanyl-D-alaninecarboxypeptidase/D-alanyl-D-alanine-endopeptidase [K07259; EC 3.4.16.4, 3.4.21.-]

[Modules complete in this genome]
  Lysine biosynthesis, DAP aminotransferase pathway, aspartate => lysine (M00527)
  Valine/isoleucine biosynthesis, pyruvate => valine / 2-oxobutanoate => isoleucine (M00019)
  Cysteine biosynthesis, serine => cysteine (M00021)
  Shikimate pathway, phosphoenolpyruvate + erythrose-4P => chorismate (M00022)
  Tryptophan biosynthesis, chorismate => tryptophan (M00023)
  Ornithine biosynthesis, glutamate => ornithine (M00028)
  Adenine ribonucleotide biosynthesis, IMP => ADP,ATP (M00049)
  Guanine ribonucleotide biosynthesis, IMP => GDP,GTP (M00050)
  Pyrimidine ribonucleotide biosynthesis, UMP => UDP/UTP,CDP/CTP (M00052)
  beta-Oxidation, acyl-CoA synthesis (M00086)
  CMP-KDO biosynthesis, ribulose-5P => CMP-KDO (M00063)
  NADH:quinone oxidoreductase, prokaryotes (M00144)
  Citrate cycle, first carbon oxidation, oxaloacetate => 2-oxoglutarate (M00010)
  Citrate cycle, second carbon oxidation, 2-oxoglutarate => oxaloacetate (M00011)
  Glycolysis, core module involving three-carbon compounds (M00002)
  Gluconeogenesis, oxaloacetate => fructose-6P (M00003)
  PRPP biosynthesis, ribose-5P => PRPP (M00005)
  Glycolysis (Embden-Meyerhof pathway), glucose => pyruvate (M00001)
  Proline biosynthesis, glutamate => proline (M00015)
  Coenzyme A biosynthesis, pantothenate => CoA (M00120)
  Cobalamin biosynthesis, cobyrinate a,c-diamide => cobalamin (M00122)
  Biotin biosynthesis, pimeloyl-ACP/CoA => biotin (M00123)
  Propanoyl-CoA metabolism, propanoyl-CoA => succinyl-CoA (M00741)
  Glycine cleavage system (M00621)
  Pimeloyl-ACP biosynthesis, BioC-BioH pathway, malonyl-ACP => pimeloyl-ACP (M00572)
  F-type ATPase, prokaryotes and chloroplasts (M00157)
  Phosphate acetyltransferase-acetate kinase pathway, acetyl-CoA => acetate (M00579)
  Leucine biosynthesis, 2-oxoisovalerate => 2-oxoisocaproate (M00432)
  Fatty acid biosynthesis, elongation (M00083)
  Dissimilatory sulfate reduction, sulfate => H2S (M00596)
  Pyruvate oxidation, pyruvate => acetyl-CoA (M00307)
  Phosphatidylethanolamine (PE) biosynthesis, PA => PS => PE (M00093)
  CAM (Crassulacean acid metabolism), light (M00169)
  Nitrogen fixation, nitrogen => ammonia (M00175)
  Arginine biosynthesis, ornithine => arginine (M00844)
  dTDP-L-Rha biosynthesis, Glc-1P => dTDP-L-Rha (M00793)
  Glycogen biosynthesis, glucose-1P => glycogen/starch (M00854)
  Lipoic acid biosynthesis, plants and bacteria, octanoyl-ACP => dihydrolipoyl-E2/H (M00881)
  UDP-GlcNAc biosynthesis, prokaryotes, Fru-6P => UDP-GlcNAc (M00909)
  Thiamine salvage pathway, HMP/HET => TMP (M00899)
  Menaquinone biosynthesis, futalosine pathway (M00930)
  UDP-MurNAc biosynthesis, Fru-6P => UDP-MurNAc (M00995)
  UDP-GalNAcA biosynthesis, UDP-GlcNAc => UDP-GalNAcA (M01036)
  UDP-GlcA/GalA biosynthesis, UDP-Glc => UDP-GlcA => UDP-GalA (M00999)
  GDP-D-Rha4N biosynthesis, Fru-6P => GDP-D-Rha4N (M01006)
  GDP-Man biosynthesis, Fru-6P => GDP-Man (M01000)
  GDP-6-deoxy-Tal biosynthesis, GDP-Man => GDP-6-deoxy-Tal (M01019)

[Related pathways]
  Glycolysis / Gluconeogenesis; Citrate cycle (TCA cycle); Pentose phosphate pathway; Pentose and glucuronate interconversions; Fructose and mannose metabolism; Galactose metabolism; Ascorbate and aldarate metabolism; Fatty acid biosynthesis; Fatty acid degradation; Ubiquinone and other terpenoid-quinone biosynthesis; Oxidative phosphorylation; Arginine biosynthesis; Purine metabolism; Pyrimidine metabolism; Alanine, aspartate and glutamate metabolism; Glycine, serine and threonine metabolism; Monobactam biosynthesis; Cysteine and methionine metabolism; Valine, leucine and isoleucine degradation; Valine, leucine and isoleucine biosynthesis; Lysine biosynthesis; Lysine degradation; Arginine and proline metabolism; Carbapenem biosynthesis; Histidine metabolism; Tyrosine metabolism; Phenylalanine metabolism; Benzoate degradation; Tryptophan metabolism; Phenylalanine, tyrosine and tryptophan biosynthesis; Novobiocin biosynthesis; beta-Alanine metabolism; Taurine and hypotaurine metabolism; Selenocompound metabolism; Cyanoamino acid metabolism; D-Amino acid metabolism; Glutathione metabolism; Starch and sucrose metabolism; Amino sugar and nucleotide sugar metabolism; Streptomycin biosynthesis; Polyketide sugar unit biosynthesis; Acarbose and validamycin biosynthesis; Lipopolysaccharide biosynthesis; O-Antigen nucleotide sugar biosynthesis; Exopolysaccharide biosynthesis; Peptidoglycan biosynthesis; Teichoic acid biosynthesis; Glycerolipid metabolism; Glycerophospholipid metabolism; Ether lipid metabolism; alpha-Linolenic acid metabolism; Pyruvate metabolism; Chloroalkane and chloroalkene degradation; Naphthalene degradation; Aminobenzoate degradation; Glyoxylate and dicarboxylate metabolism; Nitrotoluene degradation; Propanoate metabolism; Butanoate metabolism; C5-Branched dibasic acid metabolism; One carbon pool by folate; Methane metabolism; Carbon fixation by Calvin cycle; Other carbon fixation pathways; Thiamine metabolism; Riboflavin metabolism; Vitamin B6 metabolism; Nicotinate and nicotinamide metabolism; Pantothenate and CoA biosynthesis; Biotin metabolism; Lipoic acid metabolism; Folate biosynthesis; Porphyrin metabolism; Terpenoid backbone biosynthesis; Nitrogen metabolism; Sulfur metabolism; Degradation of flavonoids; Biosynthesis of various plant secondary metabolites; Biosynthesis of unsaturated fatty acids; Biosynthesis of vancomycin group antibiotics
